A KEGG organism pathway
Organism: Yersinia enterocolitica subsp. palearctica Y11 (serotype:0:3) (Prokaryotes > Bacteria > Enterobacteria > Yersinia)
Genes are placed on KEGG's reference pathway by orthology. The organism may not use every step.

## Reaction sequence 1 (genes listed for only part of it)
1. D-Glyceraldehyde 3-phosphate + Pyruvate <=> 1-Deoxy-D-xylulose 5-phosphate. Pyruvate + D-Glyceraldehyde 3-phosphate <=> 1-Deoxy-D-xylulose 5-phosphate + CO2 (R05636, EC 2.2.1.7). Catalysed by 1-deoxy-D-xylulose-5-phosphate synthase: Y11_20731.
2. 1-Deoxy-D-xylulose 5-phosphate => 2-C-Methyl-D-erythritol 4-phosphate. 2-C-Methyl-D-erythritol 4-phosphate + NADP+ <=> 1-Deoxy-D-xylulose 5-phosphate + NADPH + H+ (R05688, EC 1.1.1.267). Catalysed by 1-deoxy-D-xylulose-5-phosphate reductoisomerase: Y11_41061.
3. 2-C-Methyl-D-erythritol 4-phosphate => 4-(Cytidine 5'-diphospho)-2-C-methyl-D-erythritol. 2-C-Methyl-D-erythritol 4-phosphate + CTP <=> 4-(Cytidine 5'-diphospho)-2-C-methyl-D-erythritol + Diphosphate (R05633, EC 2.7.7.60). Catalysed by 2-C-methyl-D-erythritol 4-phosphate cytidylyltransferase: Y11_22801.
4. 4-(Cytidine 5'-diphospho)-2-C-methyl-D-erythritol => 2-Phospho-4-(cytidine 5'-diphospho)-2-C-methyl-D-erythritol. 4-(Cytidine 5'-diphospho)-2-C-methyl-D-erythritol + ATP <=> 2-Phospho-4-(cytidine 5'-diphospho)-2-C-methyl-D-erythritol + ADP (R05634, EC 2.7.1.148). Catalysed by 4-diphosphocytidyl-2-C-methyl-D-erythritol kinase: Y11_12581.
5. 2-Phospho-4-(cytidine 5'-diphospho)-2-C-methyl-D-erythritol => 2-C-Methyl-D-erythritol 2,4-cyclodiphosphate. 2-Phospho-4-(cytidine 5'-diphospho)-2-C-methyl-D-erythritol <=> 2-C-Methyl-D-erythritol 2,4-cyclodiphosphate + CMP (R05637, EC 4.6.1.12). Catalysed by 2-C-methyl-D-erythritol 2,4-cyclodiphosphate synthase: Y11_22791.
6. 2-C-Methyl-D-erythritol 2,4-cyclodiphosphate => 1-Hydroxy-2-methyl-2-butenyl 4-diphosphate. 2-C-Methyl-D-erythritol 2,4-cyclodiphosphate + 2 Reduced ferredoxin <=> 1-Hydroxy-2-methyl-2-butenyl 4-diphosphate + H2O + 2 Oxidized ferredoxin (R08689, EC 1.17.7.1). Catalysed by (E)-4-hydroxy-3-methylbut-2-enyl-diphosphate synthase: Y11_42911. Alternatively: 1-Hydroxy-2-methyl-2-butenyl 4-diphosphate + H2O + Oxidized flavodoxin <=> 2-C-Methyl-D-erythritol 2,4-cyclodiphosphate + Reduced flavodoxin (R10859, EC 1.17.7.3). Catalysed by (E)-4-hydroxy-3-methylbut-2-enyl-diphosphate synthase: Y11_42911.
7. 1-Hydroxy-2-methyl-2-butenyl 4-diphosphate => Isopentenyl diphosphate. 1-Hydroxy-2-methyl-2-butenyl 4-diphosphate + 2 Reduced ferredoxin + 2 H+ <=> Isopentenyl diphosphate + 2 Oxidized ferredoxin + H2O (R05884, EC 1.17.7.4). Catalysed by 4-hydroxy-3-methylbut-2-en-1-yl diphosphate reductase: Y11_38501.
8. Isopentenyl diphosphate <=> Dimethylallyl diphosphate. Reaction R01123. No gene is listed for this step.

## Reaction sequence 2 (genes listed for only part of it)
1. Dimethylallyl diphosphate + Isopentenyl diphosphate => Geranyl diphosphate. Dimethylallyl diphosphate + Isopentenyl diphosphate <=> Diphosphate + Geranyl diphosphate (R01658, EC 2.5.1.1). Catalysed by farnesyl diphosphate synthase: octaprenyl-diphosphate synthase (Y11_20721).
2. Geranyl diphosphate + Isopentenyl diphosphate => trans,trans-Farnesyl diphosphate. Geranyl diphosphate + Isopentenyl diphosphate <=> Diphosphate + trans,trans-Farnesyl diphosphate (R02003, EC 2.5.1.10). Catalysed by farnesyl diphosphate synthase: octaprenyl-diphosphate synthase.
3. trans,trans-Farnesyl diphosphate + Isopentenyl diphosphate => Geranylgeranyl diphosphate. Reaction R02061. No gene is listed for this step.

## Further reactions
trans-Anhydromevalonate 5-phosphate => Isopentenyl phosphate. trans-Anhydromevalonate 5-phosphate <=> Isopentenyl phosphate + CO2 (R12895, EC 4.1.1.126). Catalysed by flavin prenyltransferase: Y11_01861.
1-Hydroxy-2-methyl-2-butenyl 4-diphosphate => Dimethylallyl diphosphate. Dimethylallyl diphosphate + 2 Oxidized ferredoxin + H2O <=> 1-Hydroxy-2-methyl-2-butenyl 4-diphosphate + 2 Reduced ferredoxin + 2 H+ (R08210, EC 1.17.7.4). Catalysed by 4-hydroxy-3-methylbut-2-en-1-yl diphosphate reductase: Y11_38501.
trans,trans-Farnesyl diphosphate => di-trans,poly-cis-Undecaprenyl diphosphate. trans,trans-Farnesyl diphosphate + 8 Isopentenyl diphosphate <=> di-trans,poly-cis-Undecaprenyl diphosphate + 8 Diphosphate (R06447, EC 2.5.1.31). Catalysed by undecaprenyl diphosphate synthase: Y11_41071.
trans,trans-Farnesyl diphosphate => all-trans-Octaprenyl diphosphate. trans,trans-Farnesyl diphosphate + 5 Isopentenyl diphosphate <=> all-trans-Octaprenyl diphosphate + 5 Diphosphate (R09248, EC 2.5.1.90). Catalysed by octaprenyl-diphosphate synthase: Y11_36541.

## Compounds on the reference map, across all species
Pyruvate; Acetyl-CoA; D-Glyceraldehyde 3-phosphate; Isopentenyl diphosphate; Dimethylallyl diphosphate; Acetoacetyl-CoA; Geranyl diphosphate; Geranylgeranyl diphosphate; (S)-3-Hydroxy-3-methylglutaryl-CoA; (R)-Mevalonate; trans,trans-Farnesyl diphosphate; (R)-5-Phosphomevalonate; (2E,6E)-Farnesol; (R)-5-Diphosphomevalonate; all-trans-Hexaprenyl diphosphate; cis-1,4-Polyisoprene; 2-trans,6-trans-Farnesal; all-trans-Nonaprenyl diphosphate; all-trans-Octaprenyl diphosphate; all-trans-Heptaprenyl diphosphate; Protein C-terminal S-farnesyl-L-cysteine; di-trans,poly-cis-Undecaprenyl diphosphate; Protein C-terminal S-farnesyl-L-cysteine methyl ester; Phytyl diphosphate; ditrans,polycis-Polyprenyl diphosphate; Polyprenol; 2-C-Methyl-D-erythritol 4-phosphate; 4-(Cytidine 5'-diphospho)-2-C-methyl-D-erythritol; 2-Phospho-4-(cytidine 5'-diphospho)-2-C-methyl-D-erythritol; 1-Deoxy-D-xylulose 5-phosphate; 2-C-Methyl-D-erythritol 2,4-cyclodiphosphate; 1-Hydroxy-2-methyl-2-butenyl 4-diphosphate; Isoprene; 2-cis,6-trans-Farnesyl diphosphate; all-trans-Decaprenyl diphosphate; trans,octacis-Decaprenyl diphosphate; Farnesylcysteine; 2-cis,6-cis-Farnesyl diphosphate; tritrans,heptacis-Undecaprenyl diphosphate; trans,polycis-Polyprenyl diphosphate; S-Farnesyl protein; trans,trans-Farnesyl phosphate; Isopentenyl phosphate; (R)-Mevalonate 3-phosphate; (R)-Mevalonate 3,5-bisphosphate; trans-Anhydromevalonate 5-phosphate

Name of this pathway: Terpenoid backbone biosynthesis - Yersinia enterocolitica subsp. palearctica Y11 (serotype:0:3)
KEGG pathway yey00900
Class: Metabolism > Metabolism of terpenoids and polyketides

Terpenoids, also known as isoprenoids, are a large class of natural products consisting of isoprene (C5) units. There are two biosynthetic pathways, the mevalonate pathway and the non-mevalonate pathway or the MEP/DOXP pathway, for the terpenoid building blocks: isopentenyl diphosphate (IPP) and dimethylallyl diphosphate (DMAPP). The action of prenyltransferases then generates higher-order building blocks: geranyl diphosphate (GPP), farsenyl diphosphate (FPP), and geranylgeranyl diphosphate (GGPP), which are the precursors of monoterpenoids (C10), sesquiterpenoids (C15), and diterpenoids (C20), respectively. Condensation of these building blocks gives rise to the precursors of sterols (C30) and carotenoids (C40). The MEP/DOXP pathway is absent in higher animals and fungi, but in green plants the MEP/DOXP and mevalonate pathways co-exist in separate cellular compartments. The MEP/DOXP pathway, operating in the plastids, is responsible for the formation of essential oil monoterpenes and linalyl acetate, some sesquiterpenes, diterpenes, and carotenoids and phytol. The mevalonate pathway, operating in the cytosol, gives rise to triterpenes, sterols, and most sesquiterpenes.

## Related pathways
Glycolysis / Gluconeogenesis; Ubiquinone and other terpenoid-quinone biosynthesis; Cysteine and methionine metabolism
